AGORA2 Enterococcus faecalis SF24396: Propanoate metabolism
Organism: Enterococcus faecalis SF24396
4 reactions and 4 genes.

reaction | equation | compartment | EC | gene rule | PMID
Acetoacetyl Coenzyme A:Acetate Coa-Transferase | Acetoacetate + ATP + CoA => Acetoacetyl-CoA + AMP + Diphosphate | cytosol | 6.2.1.16 | UMO_RS05345 and unknown gene | -
2-Oxobutanoate formate lyase | 2-Oxobutanoate + CoA => Formate + Propanoyl-CoA | cytosol | 2.3.1.54 | UMO_RS10455 | -
Phosphate acetyltransferase | phosphate + Propanoyl-CoA => CoA + Propanoyl phosphate | cytosol | 2.3.1.8 | UMO_RS07395 | -
Propionate kinase | ADP + Propanoyl phosphate <=> ATP + Propionate | cytosol | 2.7.2.1 | UMO_RS11855 | -

Genes: UMO_RS05345, UMO_RS10455, UMO_RS11855, UMO_RS07395